Nitrogen metabolism in Escherichia coli MP021017 1
Subsystem of AGORA2 Escherichia coli MP021017 1, a genome-scale metabolic model of Escherichia coli MP021017 1, version 2.01. It holds 7 reactions and 6 genes.

1. carbamate hydro-lyase (CBMTHL), EC 4.2.1.104
   Cyanate + H2O → Carbamate  (cytosol)
   Genes: ECMP0210171_RS03170 or WP_000616241.1
   MetaNetX MNXR17227

2. carbamate hydro-lyase (CBMTHL2), EC 4.2.1.104
   Carbamate + 2 H+ ⇌ CO2 + Ammonium  (cytosol)
   Genes: WP_000616241.1 or ECMP0210171_RS03170
   MetaNetX MNXR81877

3. Cyanate C-N-lyase (CYNTCNL)
   Cyanate + H+ + Bicarbonate ⇌ Carbamate + CO2  (cytosol)
   Genes: WP_000616241.1 or ECMP0210171_RS03170

4. NADH:hydroxylamine oxidoreductase (HAMNOR)
   H2O + NAD+ + Ammonium ⇌ 2 H+ + Hydroxylamine + NADH  (cytosol)
   Genes: ECMP0210171_RS05240 or WP_000458809.1

5. nitric oxide dioxygenase (NODOx), EC 1.14.12.17
   NADH + 2 Nitric oxide + 2 O2 → H+ + NAD+ + 2 Nitrate  (cytosol)
   Genes: 1116057.3.3067_88.peg
   MetaNetX MNXR3849

6. nitric oxide dioxygenase (NODOy), EC 1.14.12.17
   NADPH + 2 Nitric oxide + 2 O2 → H+ + NADP+ + 2 Nitrate  (cytosol)
   Genes: 1116057.3.3067_88.peg
   MetaNetX MNXR3850

7. Ureidoglycolate hydrolase (UGLYCH), EC 3.5.3.19
   H2O + 2 H+ + (-)-Ureidoglycolate → CO2 + glyoxylate + 2 Ammonium  (cytosol)
   Genes: ECMP0210171_RS02385
   MetaNetX MNXR84388

Genes: ECMP0210171_RS03170, WP_000616241.1, ECMP0210171_RS05240, WP_000458809.1, 1116057.3.3067_88.peg, ECMP0210171_RS02385